Carotenoid biosynthesis - Rhodococcus sp. JS3073
KEGG pathway rhjs00906
Organism: Rhodococcus sp. JS3073 (Prokaryotes > Bacteria > Actinomycetota > Rhodococcus)
Genes are placed on KEGG's reference pathway by orthology. The organism may not use every step.
Only part of this genome's gene assignments is listed here.
Class: Metabolism > Metabolism of terpenoids and polyketides

Reactions:
  15-cis-Phytoene => all-trans-Phytofluene. 15-cis-Phytoene + Acceptor <=> all-trans-Phytofluene + Reduced acceptor (R09692, EC 1.3.99.28, 1.3.99.29, 1.3.99.31). Catalysed by phytoene desaturase: crtI (OYT95_33300).
  all-trans-Phytofluene => all-trans-zeta-Carotene. all-trans-Phytofluene + Acceptor <=> all-trans-zeta-Carotene + Reduced acceptor (R04787, EC 1.3.99.28, 1.3.99.29, 1.3.99.31). Catalysed by phytoene desaturase: crtI.
  all-trans-zeta-Carotene => all-trans-Neurosporene. all-trans-zeta-Carotene + Reduced acceptor + Oxygen <=> all-trans-Neurosporene + 2 H2O + Acceptor (R04798, EC 1.3.99.26, 1.3.99.28, 1.3.99.31). Catalysed by phytoene desaturase: crtI.
  all-trans-Neurosporene => Lycopene. all-trans-Neurosporene + Reduced acceptor + Oxygen <=> Lycopene + Acceptor + 2 H2O (R04800, EC 1.3.99.26, 1.3.99.31). Catalysed by phytoene desaturase: crtI.
